AGORA2 Gracilibacter sp BRH c7a: Transport, extracellular
Organism: Gracilibacter sp BRH c7a
89 reactions and 78 genes.
Reactions are grouped by the subsystem they have in other AGORA2 strains.

- 1,2-Diacyl-sn-glycerol (dioctadecanoyl, n-C18:0) [extracellular] -> 1,2-Diacyl-sn-glycerol (dioctadecanoyl, n-C18:0) [cytoplasm]. 1,2 diacylglycerol transport (extracellular to cytoplasm, n-C18:0), no gene assigned.
- Acetoacetate [extracellular] + H+ [extracellular] <-> Acetoacetate [cytoplasm] + H+ [cytoplasm]. Acetoacetate Transport via Proton Symport, encoded by Gracilibacter_sp_BRH_c7a.RAST.CDS.1817. MetaNetX MNXR95207.
- Acetaldehyde [extracellular] <-> Acetaldehyde [cytoplasm]. Acetaldehyde Reversible Transport, no gene assigned. MetaNetX MNXR95212.
- Adenosylcobalamin [extracellular] + ATP [cytoplasm] + H2O [cytoplasm] -> Adenosylcobalamin [cytoplasm] + ADP [cytoplasm] + H+ [cytoplasm] + phosphate [cytoplasm]. Adenosylcobalamin transport via ABC system, encoded by (Gracilibacter_sp_BRH_c7a.RAST.CDS.3311 or Gracilibacter_sp_BRH_c7a.RAST.CDS.1121) and unknown gene and (Gracilibacter_sp_BRH_c7a.RAST.CDS.3312 or Gracilibacter_sp_BRH_c7a.RAST.CDS.1122). MetaNetX MNXR79875.
- Allantoin [extracellular] + H+ [extracellular] <-> Allantoin [cytoplasm] + H+ [cytoplasm]. Allatoin transport in via proton symport, encoded by Gracilibacter_sp_BRH_c7a.RAST.CDS.2637. MetaNetX MNXR81660.
- L-arabinose [extracellular] + ATP [cytoplasm] + H2O [cytoplasm] -> ADP [cytoplasm] + L-arabinose [cytoplasm] + H+ [cytoplasm] + phosphate [cytoplasm]. L-arabinose transport via ABC system (EC 3.6.3.17), encoded by Gracilibacter_sp_BRH_c7a.RAST.CDS.1696. MetaNetX MNXR774.
- Arsenobetaine [extracellular] + H+ [extracellular] <-> Arsenobetaine [cytoplasm] + H+ [cytoplasm]. arsenobetaine transport in via proton symport, encoded by Gracilibacter_sp_BRH_c7a.RAST.CDS.2281. MetaNetX MNXR79899.
- ATP [cytoplasm] + Biotin [extracellular] + H2O [cytoplasm] -> ADP [cytoplasm] + Biotin [cytoplasm] + H+ [cytoplasm] + phosphate [cytoplasm]. Biotin transport via ABC system, encoded by Gracilibacter_sp_BRH_c7a.RAST.CDS.3423. MetaNetX MNXR27598.
- ATP [cytoplasm] + butanesulfonate [extracellular] + H2O [cytoplasm] -> ADP [cytoplasm] + butanesulfonate [cytoplasm] + H+ [cytoplasm] + phosphate [cytoplasm]. butanesulfonate transport via ABC system, encoded by Gracilibacter_sp_BRH_c7a.RAST.CDS.1861 and Gracilibacter_sp_BRH_c7a.RAST.CDS.1862 and Gracilibacter_sp_BRH_c7a.RAST.CDS.1860. MetaNetX MNXR55116.
- Butyrate [extracellular] + H+ [extracellular] <-> Butyrate [cytoplasm] + H+ [cytoplasm]. Butyrate Transport via Proton Symport, Reversible, encoded by Gracilibacter_sp_BRH_c7a.RAST.CDS.1817. MetaNetX MNXR96353.
- Benzamide [extracellular] + H+ [extracellular] <-> Benzamide [cytoplasm] + H+ [cytoplasm]. Benzamide transport via proton symport, no gene assigned.
- benzoate [cytoplasm] -> benzoate [extracellular]. beta-glucuronidase reaction product export Benzoate, no gene assigned.
- calcium(2+) [extracellular] + H+ [cytoplasm] -> calcium(2+) [cytoplasm] + H+ [extracellular]. Calcium transport via proton antiport, irreversible, no gene assigned. MetaNetX MNXR1036.
- ATP [cytoplasm] + Cob(I)alamin [extracellular] + H2O [cytoplasm] -> ADP [cytoplasm] + Cob(I)alamin [cytoplasm] + H+ [cytoplasm] + phosphate [cytoplasm]. Cob(1)alamin transport via ABC system (EC 3.6.3.33), encoded by unknown genes and (Gracilibacter_sp_BRH_c7a.RAST.CDS.1122 or Gracilibacter_sp_BRH_c7a.RAST.CDS.3312) and (Gracilibacter_sp_BRH_c7a.RAST.CDS.3311 or Gracilibacter_sp_BRH_c7a.RAST.CDS.1121). MetaNetX MNXR81871.
- ATP [cytoplasm] + Cob(II)alamin [extracellular] + H2O [cytoplasm] -> ADP [cytoplasm] + Cob(II)alamin [cytoplasm] + H+ [cytoplasm] + phosphate [cytoplasm]. Cob(II)alamin transport via ABC system, encoded by (Gracilibacter_sp_BRH_c7a.RAST.CDS.1122 or Gracilibacter_sp_BRH_c7a.RAST.CDS.3312) and unknown gene and (Gracilibacter_sp_BRH_c7a.RAST.CDS.1121 or Gracilibacter_sp_BRH_c7a.RAST.CDS.3311). MetaNetX MNXR79901.
- ATP [cytoplasm] + Cadmium [cytoplasm] + H2O [cytoplasm] -> ADP [cytoplasm] + Cadmium [extracellular] + H+ [cytoplasm] + phosphate [cytoplasm]. cadmium transport out via ABC system (EC 3.6.3.3, 3.6.3.46), encoded by Gracilibacter_sp_BRH_c7a.RAST.CDS.489 or Gracilibacter_sp_BRH_c7a.RAST.CDS.3833 or Gracilibacter_sp_BRH_c7a.RAST.CDS.782 or Gracilibacter_sp_BRH_c7a.RAST.CDS.3831 or Gracilibacter_sp_BRH_c7a.RAST.CDS.3832 or Gracilibacter_sp_BRH_c7a.RAST.CDS.1255. MetaNetX MNXR19981.
- CO2 [extracellular] <-> CO2 [cytoplasm]. CO2 Transporter via Diffusion, no gene assigned. MetaNetX MNXR96810.
- Co2+ [cytoplasm] <-> Co2+ [extracellular]. cobalt transport in/out via permease (no H+), encoded by Gracilibacter_sp_BRH_c7a.RAST.CDS.1395. MetaNetX MNXR82021.
- cytosine [extracellular] + H+ [extracellular] -> cytosine [cytoplasm] + H+ [cytoplasm]. cytosine transport in via proton symport, encoded by Gracilibacter_sp_BRH_c7a.RAST.CDS.2637.
- D-alanine [extracellular] + H+ [extracellular] <-> D-alanine [cytoplasm] + H+ [cytoplasm]. D-Alanine Transport via Proton Symport, encoded by Gracilibacter_sp_BRH_c7a.RAST.CDS.3515 or (unknown gene and Gracilibacter_sp_BRH_c7a.RAST.CDS.3515). MetaNetX MNXR97135.
- meso-2,6-Diaminoheptanedioate [extracellular] + ATP [cytoplasm] + H2O [cytoplasm] -> meso-2,6-Diaminoheptanedioate [cytoplasm] + ADP [cytoplasm] + H+ [cytoplasm] + phosphate [cytoplasm]. M-diaminopimelic acid ABC transport, no gene assigned. MetaNetX MNXR1433.
- H+ [extracellular] + D-serine [extracellular] <-> H+ [cytoplasm] + D-serine [cytoplasm]. d_Serine transport via proton symport, encoded by Gracilibacter_sp_BRH_c7a.RAST.CDS.3515. MetaNetX MNXR1803.
- ATP [cytoplasm] + ethanesulfonate [extracellular] + H2O [cytoplasm] -> ADP [cytoplasm] + ethanesulfonate [cytoplasm] + H+ [cytoplasm] + phosphate [cytoplasm]. ethanesulfonate transport via ABC system, encoded by Gracilibacter_sp_BRH_c7a.RAST.CDS.1860 and Gracilibacter_sp_BRH_c7a.RAST.CDS.1862 and Gracilibacter_sp_BRH_c7a.RAST.CDS.1861. MetaNetX MNXR68817.
- Ethanol [extracellular] + H+ [extracellular] <-> Ethanol [cytoplasm] + H+ [cytoplasm]. ethanol reversible transport via proton symport, no gene assigned.
- ATP [cytoplasm] + Fe2+ [extracellular] + H2O [cytoplasm] -> ADP [cytoplasm] + Fe2+ [cytoplasm] + H+ [cytoplasm] + phosphate [cytoplasm]. iron (II) transport via ABC system, encoded by Gracilibacter_sp_BRH_c7a.RAST.CDS.1341 or Gracilibacter_sp_BRH_c7a.RAST.CDS.1664 or Gracilibacter_sp_BRH_c7a.RAST.CDS.2263 or Gracilibacter_sp_BRH_c7a.RAST.CDS.1234 or Gracilibacter_sp_BRH_c7a.RAST.CDS.1235. MetaNetX MNXR2211.
- ATP [cytoplasm] + Fe3+ [extracellular] + H2O [cytoplasm] -> ADP [cytoplasm] + Fe3+ [cytoplasm] + H+ [cytoplasm] + phosphate [cytoplasm]. iron (III) transport via ABC system (EC 3.6.3.30), no gene assigned. MetaNetX MNXR2227.
- Formate [extracellular] <-> Formate [cytoplasm]. formate transport via diffusion, no gene assigned.
- Fumarate [extracellular] + H+ [extracellular] <-> Fumarate [cytoplasm] + H+ [cytoplasm]. fumarate reversible transport via symport, encoded by Gracilibacter_sp_BRH_c7a.RAST.CDS.1418. MetaNetX MNXR2345.
- galactitol [extracellular] + Phosphoenolpyruvate [cytoplasm] -> Galactitol 1-phosphate [cytoplasm] + Pyruvate [cytoplasm]. Galactitol transport via PEP:Pyr PTS, encoded by unknown genes and Gracilibacter_sp_BRH_c7a.RAST.CDS.1957 and unknown genes. MetaNetX MNXR2532.
- glycolaldehyde [extracellular] <-> glycolaldehyde [cytoplasm]. Glycoaldehydye reversible transport, no gene assigned. MetaNetX MNXR2566.
- ATP [cytoplasm] + D-glucose [extracellular] + H2O [cytoplasm] -> ADP [cytoplasm] + D-glucose [cytoplasm] + H+ [cytoplasm] + phosphate [cytoplasm]. D-glucose transport via ABC system (EC 3.6.3.17), encoded by Gracilibacter_sp_BRH_c7a.RAST.CDS.1696. MetaNetX MNXR93922.
- ATP [cytoplasm] + L-glutamine [extracellular] + H2O [cytoplasm] -> ADP [cytoplasm] + L-glutamine [cytoplasm] + H+ [cytoplasm] + phosphate [cytoplasm]. L-glutamine transport via ABC system (EC 3.6.3.21), encoded by Gracilibacter_sp_BRH_c7a.RAST.CDS.2561 and unknown gene and Gracilibacter_sp_BRH_c7a.RAST.CDS.2802. MetaNetX MNXR2704.
- L-glutamate [extracellular] + H+ [extracellular] <-> L-glutamate [cytoplasm] + H+ [cytoplasm]. L-glutamate transport via proton symport, reversible, encoded by Gracilibacter_sp_BRH_c7a.RAST.CDS.3758. MetaNetX MNXR31615.
- glycine betaine [extracellular] + H+ [extracellular] <-> glycine betaine [cytoplasm] + H+ [cytoplasm]. Glycine betaine transport via proton symport, reversible, encoded by Gracilibacter_sp_BRH_c7a.RAST.CDS.2281. MetaNetX MNXR2745.
- Glycine [extracellular] + H+ [extracellular] <-> Glycine [cytoplasm] + H+ [cytoplasm]. Glycine Reversible Transport via Proton Symport, encoded by Gracilibacter_sp_BRH_c7a.RAST.CDS.3515. MetaNetX MNXR100368.
- Reduced glutathione [extracellular] -> Reduced glutathione [cytoplasm]. glutathione transport, no gene assigned. MetaNetX MNXR100449.
- H2O [extracellular] <-> H2O [cytoplasm]. H2O Transport via Diffusion, no gene assigned. MetaNetX MNXR98641.
- ATP [cytoplasm] + H2O [cytoplasm] + Protoheme [extracellular] -> ADP [cytoplasm] + H+ [cytoplasm] + Protoheme [cytoplasm] + phosphate [cytoplasm]. Heme transport via ABC system (EC 3.6.3.41), no gene assigned. MetaNetX MNXR76153.
- ATP [cytoplasm] + H2O [cytoplasm] + hexanesulfonate [extracellular] -> ADP [cytoplasm] + H+ [cytoplasm] + hexanesulfonate [cytoplasm] + phosphate [cytoplasm]. hexanesulfonate transport via ABC system, encoded by Gracilibacter_sp_BRH_c7a.RAST.CDS.1862 and Gracilibacter_sp_BRH_c7a.RAST.CDS.1861 and Gracilibacter_sp_BRH_c7a.RAST.CDS.1860. MetaNetX MNXR79916.
- ATP [cytoplasm] + H2O [cytoplasm] + Hg2+ [cytoplasm] -> ADP [cytoplasm] + H+ [cytoplasm] + Hg2+ [extracellular] + phosphate [cytoplasm]. Mercury (Hg+2) ABC transporter, encoded by Gracilibacter_sp_BRH_c7a.RAST.CDS.3831 or Gracilibacter_sp_BRH_c7a.RAST.CDS.3832 or Gracilibacter_sp_BRH_c7a.RAST.CDS.1255 or Gracilibacter_sp_BRH_c7a.RAST.CDS.489 or Gracilibacter_sp_BRH_c7a.RAST.CDS.3833 or Gracilibacter_sp_BRH_c7a.RAST.CDS.782. MetaNetX MNXR2956.
- ATP [cytoplasm] + H2O [cytoplasm] + L-isoleucine [extracellular] -> ADP [cytoplasm] + H+ [cytoplasm] + L-isoleucine [cytoplasm] + phosphate [cytoplasm]. L-isoleucine transport via ABC system, encoded by Gracilibacter_sp_BRH_c7a.RAST.CDS.1931 or Gracilibacter_sp_BRH_c7a.RAST.CDS.2455 or Gracilibacter_sp_BRH_c7a.RAST.CDS.2451 or Gracilibacter_sp_BRH_c7a.RAST.CDS.1929 or Gracilibacter_sp_BRH_c7a.RAST.CDS.2453 or Gracilibacter_sp_BRH_c7a.RAST.CDS.1032 or Gracilibacter_sp_BRH_c7a.RAST.CDS.2454 or Gracilibacter_sp_BRH_c7a.RAST.CDS.1932 or Gracilibacter_sp_BRH_c7a.RAST.CDS.1930 or Gracilibacter_sp_BRH_c7a.RAST.CDS.2452. MetaNetX MNXR3094.
- H+ [extracellular] + L-isoleucine [extracellular] <-> H+ [cytoplasm] + L-isoleucine [cytoplasm]. L-isoleucine reversible transport via proton symport, encoded by Gracilibacter_sp_BRH_c7a.RAST.CDS.2702. MetaNetX MNXR3095.
- H+ + Indolepyruvate <-> CO2 + indol-3-ylacetaldehyde in the cytoplasm. Indole-3-pyruvate decarboxylase (EC 4.1.1.43, 4.1.1.74), encoded by Gracilibacter_sp_BRH_c7a.RAST.CDS.599. MetaNetX MNXR3106.
- ATP [cytoplasm] + H2O [cytoplasm] + Isethionic acid [extracellular] -> ADP [cytoplasm] + H+ [cytoplasm] + Isethionic acid [cytoplasm] + phosphate [cytoplasm]. isethionate transport via ABC system, encoded by Gracilibacter_sp_BRH_c7a.RAST.CDS.1862 and Gracilibacter_sp_BRH_c7a.RAST.CDS.1861 and Gracilibacter_sp_BRH_c7a.RAST.CDS.1860. MetaNetX MNXR3136.
- L-cysteate(1-) [extracellular] + ATP [cytoplasm] + H2O [cytoplasm] -> L-cysteate(1-) [cytoplasm] + ADP [cytoplasm] + H+ [cytoplasm] + phosphate [cytoplasm]. L-cysteate transport via ABC system, encoded by Gracilibacter_sp_BRH_c7a.RAST.CDS.1860 and Gracilibacter_sp_BRH_c7a.RAST.CDS.1862 and Gracilibacter_sp_BRH_c7a.RAST.CDS.1861. MetaNetX MNXR27800.
- ATP [cytoplasm] + H2O [cytoplasm] + L-leucine [extracellular] -> ADP [cytoplasm] + H+ [cytoplasm] + L-leucine [cytoplasm] + phosphate [cytoplasm]. L-leucine transport via ABC system, encoded by Gracilibacter_sp_BRH_c7a.RAST.CDS.1931 or Gracilibacter_sp_BRH_c7a.RAST.CDS.2455 or Gracilibacter_sp_BRH_c7a.RAST.CDS.2451 or Gracilibacter_sp_BRH_c7a.RAST.CDS.1929 or Gracilibacter_sp_BRH_c7a.RAST.CDS.2453 or Gracilibacter_sp_BRH_c7a.RAST.CDS.1932 or Gracilibacter_sp_BRH_c7a.RAST.CDS.1032 or Gracilibacter_sp_BRH_c7a.RAST.CDS.2454 or Gracilibacter_sp_BRH_c7a.RAST.CDS.2452 or Gracilibacter_sp_BRH_c7a.RAST.CDS.1930. MetaNetX MNXR3222.
- H+ [extracellular] + L-leucine [extracellular] <-> H+ [cytoplasm] + L-leucine [cytoplasm]. L-leucine reversible transport via proton symport, encoded by Gracilibacter_sp_BRH_c7a.RAST.CDS.2702. MetaNetX MNXR3223.
- H+ [extracellular] + L-lactate [extracellular] <-> H+ [cytoplasm] + L-lactate [cytoplasm]. L-Lactate Reversible Transport via Proton Symport, encoded by Gracilibacter_sp_BRH_c7a.RAST.CDS.408 or Gracilibacter_sp_BRH_c7a.RAST.CDS.404 or Gracilibacter_sp_BRH_c7a.RAST.CDS.406. MetaNetX MNXR101277.
- ATP [cytoplasm] + H2O [cytoplasm] + Maltohexaose [extracellular] -> ADP [cytoplasm] + H+ [cytoplasm] + Maltohexaose [cytoplasm] + phosphate [cytoplasm]. maltohexaose transport via ABC system, encoded by Gracilibacter_sp_BRH_c7a.RAST.CDS.1720 or Gracilibacter_sp_BRH_c7a.RAST.CDS.1719 or Gracilibacter_sp_BRH_c7a.RAST.CDS.1696 or Gracilibacter_sp_BRH_c7a.RAST.CDS.1721. MetaNetX MNXR55687.
- ATP [cytoplasm] + H2O [cytoplasm] + maltotriose [extracellular] -> ADP [cytoplasm] + H+ [cytoplasm] + maltotriose [cytoplasm] + phosphate [cytoplasm]. Maltotriose transport via ABC system (EC 3.6.3), encoded by Gracilibacter_sp_BRH_c7a.RAST.CDS.1721 and Gracilibacter_sp_BRH_c7a.RAST.CDS.1696 and Gracilibacter_sp_BRH_c7a.RAST.CDS.1720 and Gracilibacter_sp_BRH_c7a.RAST.CDS.1719. MetaNetX MNXR55689.
- ATP [cytoplasm] + H2O [cytoplasm] + Maltose [extracellular] -> ADP [cytoplasm] + H+ [cytoplasm] + Maltose [cytoplasm] + phosphate [cytoplasm]. maltose transport via ABC system (EC 3.6.3.19), encoded by Gracilibacter_sp_BRH_c7a.RAST.CDS.1696 or Gracilibacter_sp_BRH_c7a.RAST.CDS.1696 or (Gracilibacter_sp_BRH_c7a.RAST.CDS.1720 and Gracilibacter_sp_BRH_c7a.RAST.CDS.1719 and Gracilibacter_sp_BRH_c7a.RAST.CDS.1721). MetaNetX MNXR3403.
- ATP [cytoplasm] + H2O [cytoplasm] + D-Methionine [extracellular] -> ADP [cytoplasm] + H+ [cytoplasm] + D-Methionine [cytoplasm] + phosphate [cytoplasm]. D-methionine transport via ABC system, encoded by Gracilibacter_sp_BRH_c7a.RAST.CDS.3860 and Gracilibacter_sp_BRH_c7a.RAST.CDS.3859 and unknown gene. MetaNetX MNXR3489.
- ATP [cytoplasm] + H2O [cytoplasm] + L-Methionine Sulfoxide [extracellular] -> ADP [cytoplasm] + H+ [cytoplasm] + L-Methionine Sulfoxide [cytoplasm] + phosphate [cytoplasm]. L-methionine S-oxide transport via ABC system, encoded by Gracilibacter_sp_BRH_c7a.RAST.CDS.3859 and Gracilibacter_sp_BRH_c7a.RAST.CDS.3860 and unknown gene. MetaNetX MNXR3496.
- ATP [cytoplasm] + H2O [cytoplasm] + L-methionine-R-sulfoxide [extracellular] -> ADP [cytoplasm] + H+ [cytoplasm] + L-methionine-R-sulfoxide [cytoplasm] + phosphate [cytoplasm]. L-methionine R-oxide transport via ABC system, encoded by Gracilibacter_sp_BRH_c7a.RAST.CDS.3859 and Gracilibacter_sp_BRH_c7a.RAST.CDS.3860 and unknown gene. MetaNetX MNXR27805.
- ATP [cytoplasm] + H2O [cytoplasm] + L-methionine [extracellular] -> ADP [cytoplasm] + H+ [cytoplasm] + L-methionine [cytoplasm] + phosphate [cytoplasm]. L-methionine transport via ABC system, encoded by Gracilibacter_sp_BRH_c7a.RAST.CDS.3860 and Gracilibacter_sp_BRH_c7a.RAST.CDS.3859 and unknown gene. MetaNetX MNXR3503.
- H+ [extracellular] + Mn2+ [extracellular] -> H+ [cytoplasm] + Mn2+ [cytoplasm]. manganese transport in via proton symport, no gene assigned. MetaNetX MNXR69476.
- ATP [cytoplasm] + H2O [cytoplasm] + Molybdate [extracellular] -> ADP [cytoplasm] + H+ [cytoplasm] + Molybdate [cytoplasm] + phosphate [cytoplasm]. molybdate transport via ABC system (EC 3.6.3.29), encoded by Gracilibacter_sp_BRH_c7a.RAST.CDS.1961. MetaNetX MNXR3623.
- ATP [cytoplasm] + H2O [cytoplasm] + 3-(n-Morpholino)Propanesulfonic Acid [extracellular] -> ADP [cytoplasm] + H+ [cytoplasm] + 3-(n-Morpholino)Propanesulfonic Acid [cytoplasm] + phosphate [cytoplasm]. MOPS transport via ABC system, encoded by Gracilibacter_sp_BRH_c7a.RAST.CDS.1860 and Gracilibacter_sp_BRH_c7a.RAST.CDS.1862 and Gracilibacter_sp_BRH_c7a.RAST.CDS.1861. MetaNetX MNXR79918.
- ATP [cytoplasm] + H2O [cytoplasm] + methanesulfonate [extracellular] -> ADP [cytoplasm] + H+ [cytoplasm] + methanesulfonate [cytoplasm] + phosphate [cytoplasm]. methanesulfonate transport via ABC system (periplasm), encoded by Gracilibacter_sp_BRH_c7a.RAST.CDS.1861 and Gracilibacter_sp_BRH_c7a.RAST.CDS.1862 and Gracilibacter_sp_BRH_c7a.RAST.CDS.1860. MetaNetX MNXR3635.
- H+ [extracellular] + Sodium [cytoplasm] <-> H+ [cytoplasm] + Sodium [extracellular]. Sodium Proton Antiporter (H:Na Is 1:1), encoded by Gracilibacter_sp_BRH_c7a.RAST.CDS.3587 or Gracilibacter_sp_BRH_c7a.RAST.CDS.3342 or Gracilibacter_sp_BRH_c7a.RAST.CDS.4112 or (unknown gene and Gracilibacter_sp_BRH_c7a.RAST.CDS.4112). MetaNetX MNXR101803.
- Ammonium [extracellular] <-> Ammonium [cytoplasm]. Transport of Ammonium ion (EC 3.2.1.18), no gene assigned. MetaNetX MNXR82602.
- O2 [extracellular] -> O2 [cytoplasm]. O2 transport in via diffusion, no gene assigned.
- ATP [cytoplasm] + H2O [cytoplasm] + Lead [cytoplasm] -> ADP [cytoplasm] + H+ [cytoplasm] + Lead [extracellular] + phosphate [cytoplasm]. Lead (Pb+2) ABC transporter, encoded by Gracilibacter_sp_BRH_c7a.RAST.CDS.1255 or Gracilibacter_sp_BRH_c7a.RAST.CDS.3832 or Gracilibacter_sp_BRH_c7a.RAST.CDS.3831 or Gracilibacter_sp_BRH_c7a.RAST.CDS.782 or Gracilibacter_sp_BRH_c7a.RAST.CDS.3833 or Gracilibacter_sp_BRH_c7a.RAST.CDS.489. MetaNetX MNXR94339.
- ATP [cytoplasm] + H2O [cytoplasm] + phosphate [extracellular] -> ADP [cytoplasm] + H+ [cytoplasm] + 2 phosphate [cytoplasm]. phosphate transport via ABC system (EC 3.6.3.27), encoded by Gracilibacter_sp_BRH_c7a.RAST.CDS.263 and Gracilibacter_sp_BRH_c7a.RAST.CDS.264 and Gracilibacter_sp_BRH_c7a.RAST.CDS.261 and Gracilibacter_sp_BRH_c7a.RAST.CDS.262. MetaNetX MNXR4293.
- 3 Sodium [extracellular] + phosphate [extracellular] -> 3 Sodium [cytoplasm] + phosphate [cytoplasm]. PIt7ir, encoded by Gracilibacter_sp_BRH_c7a.RAST.CDS.421 or Gracilibacter_sp_BRH_c7a.RAST.CDS.2589 or Gracilibacter_sp_BRH_c7a.RAST.CDS.956.
- Sodium [extracellular] + L-proline [extracellular] <-> Sodium [cytoplasm] + L-proline [cytoplasm]. proline transporter, encoded by Gracilibacter_sp_BRH_c7a.RAST.CDS.1533 or Gracilibacter_sp_BRH_c7a.RAST.CDS.3008 or Gracilibacter_sp_BRH_c7a.RAST.CDS.3511. MetaNetX MNXR4455.
- ATP [cytoplasm] + H2O [cytoplasm] + Putrescine [extracellular] -> ADP [cytoplasm] + H+ [cytoplasm] + phosphate [cytoplasm] + Putrescine [cytoplasm]. Putrescine-ABC transport (EC 3.6.3.31), encoded by (Gracilibacter_sp_BRH_c7a.RAST.CDS.3729 or Gracilibacter_sp_BRH_c7a.RAST.CDS.3664) and unknown genes. MetaNetX MNXR29076.
- H+ [extracellular] + L-serine [extracellular] <-> H+ [cytoplasm] + L-serine [cytoplasm]. L-serine reversible transport via proton symport, encoded by Gracilibacter_sp_BRH_c7a.RAST.CDS.3515. MetaNetX MNXR104352.
- ATP [cytoplasm] + H2O [cytoplasm] + Siroheme [extracellular] -> ADP [cytoplasm] + H+ [cytoplasm] + phosphate [cytoplasm] + Siroheme [cytoplasm]. Siroheme transport via ABC system, no gene assigned.
- ATP [cytoplasm] + H2O [cytoplasm] + Spermidine [extracellular] -> ADP [cytoplasm] + H+ [cytoplasm] + phosphate [cytoplasm] + Spermidine [cytoplasm]. spermidine transport via ABC system (EC 3.6.3.31), encoded by (Gracilibacter_sp_BRH_c7a.RAST.CDS.3729 or Gracilibacter_sp_BRH_c7a.RAST.CDS.3664) and unknown genes. MetaNetX MNXR29075.
- H+ [extracellular] + Succinate [extracellular] <-> H+ [cytoplasm] + Succinate [cytoplasm]. succinate transport via proton symport, no gene assigned. MetaNetX MNXR4949.
- ATP [cytoplasm] + H2O [cytoplasm] + sulfoacetate [extracellular] -> ADP [cytoplasm] + H+ [cytoplasm] + phosphate [cytoplasm] + sulfoacetate [cytoplasm]. sulfoacetate transport via ABC system, encoded by Gracilibacter_sp_BRH_c7a.RAST.CDS.1862 and Gracilibacter_sp_BRH_c7a.RAST.CDS.1861 and Gracilibacter_sp_BRH_c7a.RAST.CDS.1860. MetaNetX MNXR4964.
- ATP [cytoplasm] + H2O [cytoplasm] + sulfate [extracellular] -> ADP [cytoplasm] + H+ [cytoplasm] + phosphate [cytoplasm] + sulfate [cytoplasm]. sulfate transport via ABC system (EC 3.6.3.25), encoded by Gracilibacter_sp_BRH_c7a.RAST.CDS.656 and Gracilibacter_sp_BRH_c7a.RAST.CDS.657 and Gracilibacter_sp_BRH_c7a.RAST.CDS.655 and Gracilibacter_sp_BRH_c7a.RAST.CDS.654. MetaNetX MNXR4968.
- ATP [cytoplasm] + H2O [cytoplasm] + Taurine [extracellular] -> ADP [cytoplasm] + H+ [cytoplasm] + phosphate [cytoplasm] + Taurine [cytoplasm]. taurine transport via ABC system (EC 3.6.3.36), encoded by (Gracilibacter_sp_BRH_c7a.RAST.CDS.1860 and Gracilibacter_sp_BRH_c7a.RAST.CDS.1861 and Gracilibacter_sp_BRH_c7a.RAST.CDS.1862) or Gracilibacter_sp_BRH_c7a.RAST.CDS.1346. MetaNetX MNXR4988.
- H+ [cytoplasm] + Thiamin [extracellular] <-> H+ [extracellular] + Thiamin [cytoplasm]. Thiamine Transport in via Proton Antiport, encoded by Gracilibacter_sp_BRH_c7a.RAST.CDS.2637. MetaNetX MNXR104829.
- ATP [cytoplasm] + H2O [cytoplasm] + thiosulfate(2-) [extracellular] -> ADP [cytoplasm] + H+ [cytoplasm] + phosphate [cytoplasm] + thiosulfate(2-) [cytoplasm]. thiosulfate transport via ABC system (EC 3.6.3.25), encoded by Gracilibacter_sp_BRH_c7a.RAST.CDS.657 or Gracilibacter_sp_BRH_c7a.RAST.CDS.654. MetaNetX MNXR5156.
- H+ [extracellular] + uracil [extracellular] -> H+ [cytoplasm] + uracil [cytoplasm]. uracil transport in via proton symport, encoded by Gracilibacter_sp_BRH_c7a.RAST.CDS.2637 or Gracilibacter_sp_BRH_c7a.RAST.CDS.680.
- ATP [cytoplasm] + H2O [cytoplasm] + L-valine [extracellular] -> ADP [cytoplasm] + H+ [cytoplasm] + phosphate [cytoplasm] + L-valine [cytoplasm]. L-valine transport via ABC system, encoded by Gracilibacter_sp_BRH_c7a.RAST.CDS.2455 or Gracilibacter_sp_BRH_c7a.RAST.CDS.1931 or Gracilibacter_sp_BRH_c7a.RAST.CDS.2451 or Gracilibacter_sp_BRH_c7a.RAST.CDS.1929 or Gracilibacter_sp_BRH_c7a.RAST.CDS.2453 or Gracilibacter_sp_BRH_c7a.RAST.CDS.1932 or Gracilibacter_sp_BRH_c7a.RAST.CDS.1032 or Gracilibacter_sp_BRH_c7a.RAST.CDS.2454 or Gracilibacter_sp_BRH_c7a.RAST.CDS.1930 or Gracilibacter_sp_BRH_c7a.RAST.CDS.2452. MetaNetX MNXR5322.
- H+ [extracellular] + L-valine [extracellular] <-> H+ [cytoplasm] + L-valine [cytoplasm]. L-valine reversible transport via proton symport, encoded by Gracilibacter_sp_BRH_c7a.RAST.CDS.2702. MetaNetX MNXR5323.
- H+ [extracellular] + Xanthine [extracellular] -> H+ [cytoplasm] + Xanthine [cytoplasm]. xanthine transport in via proton symport, encoded by Gracilibacter_sp_BRH_c7a.RAST.CDS.2266 or Gracilibacter_sp_BRH_c7a.RAST.CDS.1972.
- ATP [cytoplasm] + H2O [cytoplasm] + Zinc [extracellular] -> ADP [cytoplasm] + H+ [cytoplasm] + phosphate [cytoplasm] + Zinc [cytoplasm]. zinc transport via ABC system (EC 3.6.3.5), encoded by Gracilibacter_sp_BRH_c7a.RAST.CDS.3404 and unknown genes. MetaNetX MNXR5385.
- L-glutamate [extracellular] + Sodium [extracellular] -> L-glutamate [cytoplasm] + Sodium [cytoplasm]. Major Facilitator (Mfs) Tcdb:2.A.18.6.3, encoded by Gracilibacter_sp_BRH_c7a.RAST.CDS.3758.
- Chloride [extracellular] <-> Chloride [cytoplasm]. Major Facilitator(MFS) TCDB:2.A.1.14.6, no gene assigned. MetaNetX MNXR1218.
- ATP [cytoplasm] + Cu2+ [extracellular] + H2O [cytoplasm] -> ADP [cytoplasm] + Cu2+ [cytoplasm] + H+ [cytoplasm] + phosphate [cytoplasm]. Copper transport via ABC system (EC 3.6.3.4), encoded by Gracilibacter_sp_BRH_c7a.RAST.CDS.3831 or Gracilibacter_sp_BRH_c7a.RAST.CDS.3832 or Gracilibacter_sp_BRH_c7a.RAST.CDS.1255 or Gracilibacter_sp_BRH_c7a.RAST.CDS.489 or Gracilibacter_sp_BRH_c7a.RAST.CDS.3833 or Gracilibacter_sp_BRH_c7a.RAST.CDS.782. MetaNetX MNXR19990.
- ATP [cytoplasm] + Cu2+ [cytoplasm] + H2O [cytoplasm] -> ADP [cytoplasm] + Cu2+ [extracellular] + H+ [cytoplasm] + phosphate [cytoplasm]. Copper export via ATPase (EC 3.6.3, 3.6.3.4), encoded by Gracilibacter_sp_BRH_c7a.RAST.CDS.782 or Gracilibacter_sp_BRH_c7a.RAST.CDS.3833 or Gracilibacter_sp_BRH_c7a.RAST.CDS.489 or Gracilibacter_sp_BRH_c7a.RAST.CDS.1255 or Gracilibacter_sp_BRH_c7a.RAST.CDS.3832 or Gracilibacter_sp_BRH_c7a.RAST.CDS.3831. MetaNetX MNXR19990.
- potassium [extracellular] <-> potassium [cytoplasm]. potassium transport via uniport reversible (facilitated diffusion), no gene assigned. MetaNetX MNXR3189.
- H+ [extracellular] + potassium [cytoplasm] -> H+ [cytoplasm] + potassium [extracellular]. potassium proton antiporter irreversible, encoded by Gracilibacter_sp_BRH_c7a.RAST.CDS.2591 or Gracilibacter_sp_BRH_c7a.RAST.CDS.1355 or Gracilibacter_sp_BRH_c7a.RAST.CDS.2590.
- ATP [cytoplasm] + H2O [cytoplasm] + magnesium [extracellular] -> ADP [cytoplasm] + H+ [cytoplasm] + magnesium [cytoplasm] + phosphate [cytoplasm]. magnesium transport via ABC system (EC 3.6.3.2), no gene assigned. MetaNetX MNXR3513.
- magnesium [cytoplasm] <-> magnesium [extracellular]. magnesium transport in/out via permease (no H+), encoded by Gracilibacter_sp_BRH_c7a.RAST.CDS.1395. MetaNetX MNXR3516.